AGORA2 Streptococcus agalactiae CCUG 29782: Pyruvate metabolism
Organism: Streptococcus agalactiae CCUG 29782
23 reactions and 37 genes.

1. aldehyde dehydrogenase (aminoacetaldehyde, nad[c]) (AACGLYDH), EC 1.2.1.3
   Aminoacetaldehyde + H2O + NAD+ <=> Glycine + 2 H+ + NADH  (cytosol)
   Genes: WP_000323650.1
   MetaNetX MNXR27865

2. acetate kinase (ACKr), EC 2.7.2.1
   Acetate + ATP <=> Acetyl phosphate + ADP  (cytosol)
   Genes: WP_000047535.1 or SAG0056_RS0100425
   MetaNetX MNXR390

3. phosphotransacetylase (PTAr), EC 2.3.1.8
   Acetyl-CoA + phosphate <=> Acetyl phosphate + CoA  (cytosol)
   Genes: WP_032455382.1 or SAG0056_RS0108700
   MetaNetX MNXR4502

4. acetoin dehydrogenase (ACTD), EC 1.1.1.5
   (R)-Acetoin + NAD+ => Diacetyl + H+ + NADH  (cytosol)
   Genes: SAG0056_RS0100830
   MetaNetX MNXR15024

5. (R)-Acetoin racemase (ACTNR)
   (R)-Acetoin <=> (S)-Acetoin  (cytosol)
   Genes: SAG0056_RS0105150 or WP_000106179.1

6. alcohol dehydrogenase (glycerol) (ALCD19), EC 1.1.1.1
   D-Glyceraldehyde + H+ + NADH <=> Glycerol + NAD+  (cytosol)
   Genes: SAG0056_RS0106960 or SAG0056_RS0106965 or WP_001200716.1
   MetaNetX MNXR68334

7. S lactate acetaldehyde lyase formate forming (LACL)
   L-lactate => Acetaldehyde + Formate  (cytosol)
   Genes: SAG0056_RS0108200

8. acetaldehyde dehydrogenase (acetylating) (ACALD), EC 1.2.1.10
   Acetaldehyde + CoA + NAD+ <=> Acetyl-CoA + H+ + NADH  (cytosol)
   Genes: SAG0056_RS0106965
   MetaNetX MNXR353

9. Acetyl-CoA:carbon-dioxide ligase (ADP-forming) (ACCOACL), EC 6.4.1.2
   Acetyl-CoA + Carboxybiotin-carboxyl-carrier protein => Holocarboxylase (biotin covalent bound to Lys residue of apoC) + Malonyl-CoA  (cytosol)
   Genes: SAG0056_RS0107485 and SAG0056_RS0107480
   MetaNetX MNXR48676

10. L-Lactate dehydrogenase, irreversible (L_LACD)
   2 Ferricytochrome c + L-lactate => 2 Ferrocytochrome C + 2 H+ + Pyruvate  (cytosol)
   Genes: SAG0056_RS0108955 or QOR44_RS04470 [WP_000127487.1] or WP_000197049.1 or SAG0056_RS0102340

11. 2-aceto-2-hydroxybutanoate synthase (ACHBS), EC 2.2.1.6
   2-Oxobutanoate + H+ + Pyruvate => (S)-2-Aceto-2-hydroxybutanoate + CO2  (cytosol)
   Genes: WP_000140346.1
   MetaNetX MNXR76182

12. D-Lactate Dehydrogenase (LDH_D), EC 1.1.1.28
   D-lactate + NAD+ <=> H+ + NADH + Pyruvate  (cytosol)
   Genes: SAG0056_RS0101680 or SAG0056_RS0101680
   Rhea 16372; KEGG R00704; MetaNetX MNXR101037

13. pyruvate formate lyase (PFL), EC 2.3.1.54
   CoA + Pyruvate => Acetyl-CoA + Formate  (cytosol)
   Genes: (SAG0056_RS0106760 or SAG0056_RS0104915) or (SAG0056_RS0106730 or SAG0056_RS0103375)
   MetaNetX MNXR4175

14. L-Lactate dehydrogenase (ubiquinone) (L_LACD2), EC 1.1.2.3
   L-lactate + Ubiquinone-8 => Pyruvate + Ubiquinol-8  (cytosol)
   Genes: QOR44_RS04470 [WP_000127487.1] or SAG0056_RS0108955 or SAG0056_RS0102340 or WP_000197049.1
   MetaNetX MNXR55668

15. L-Lactate dehydrogenase (menaquinone) (L_LACD3), EC 1.1.2.3
   L-lactate + Menaquinone 8 => Menaquinol 8 + Pyruvate  (cytosol)
   Genes: WP_000197049.1 or SAG0056_RS0102340 or QOR44_RS04470 [WP_000127487.1] or SAG0056_RS0108955
   MetaNetX MNXR69304

16. Malic Enzyme (NADP) (ME2), EC 1.1.1.40
   L-malate + NADP+ => CO2 + NADPH + Pyruvate  (cytosol)
   Genes: SAG0056_RS0105595
   Rhea 18256; KEGG R00216; MetaNetX MNXR101443

17. phosphoenolpyruvate carboxylase, reversible (PPCr), EC 4.1.1.31
   H+ + Oxaloacetate + phosphate <=> CO2 + H2O + Phosphoenolpyruvate  (cytosol)
   Genes: SAG0056_RS0109800 or WP_000019267.1
   MetaNetX MNXR4381

18. Dihydroxyacetone phosphotransferase (DHAPT), EC 2.7.1.121
   glycerone + Phosphoenolpyruvate => Dihydroxyacetone phosphate + Pyruvate  (cytosol)
   Genes: SAG0056_RS0104535 or SAG0056_RS0104535 or SAG0056_RS0104530 or SAG0056_RS0104525
   MetaNetX MNXR1539

19. Pyrophosphate:acetate phosphotransferase (PPIACPT)
   Acetate + Diphosphate => Acetyl phosphate + phosphate  (cytosol)
   Genes: SAG0056_RS0107905 or WP_000237848.1 or SAG0056_RS0107695 or arcC [WP_001074357.1]
   MetaNetX MNXR8294

20. D-Lactate dehydrogenase irreversible (D_LACD), EC 1.1.2.4, 1.1.2.5
   2 Ferricytochrome c + D-lactate => 2 Ferrocytochrome C + 2 H+ + Pyruvate  (cytosol)
   Genes: SAG0056_RS0101680
   MetaNetX MNXR68632

21. Hydroxyacylglutathione Hydrolase (GLYOX), EC 3.1.2.6
   H2O + (R)-S-lactoylglutathionate(1-) => Reduced glutathione + H+ + D-lactate  (cytosol)
   Genes: SAG0056_RS0100835
   Rhea 25248; KEGG R01736; MetaNetX MNXR100353

22. Lactoylglutathione Lyase (LGTHL), EC 4.4.1.5
   Reduced glutathione + methylglyoxal => (R)-S-lactoylglutathionate(1-)  (cytosol)
   Genes: gloA [WP_001116199.1] or SAG0056_RS0103765
   Rhea 19072; KEGG R02530; MetaNetX MNXR100355

23. D-lactate dehydrogenase (LDH_D2), EC 1.1.2.4
   D-lactate + Ubiquinone-8 => Pyruvate + Ubiquinol-8  (cytosol)
   Genes: SAG0056_RS0101680
   MetaNetX MNXR69308

Genes: WP_000323650.1, SAG0056_RS0106965, SAG0056_RS0107485, SAG0056_RS0107480, WP_000140346.1, WP_000047535.1, SAG0056_RS0100425, SAG0056_RS0100830, SAG0056_RS0105150, WP_000106179.1, SAG0056_RS0106960, WP_001200716.1, SAG0056_RS0104535, SAG0056_RS0104530, SAG0056_RS0104525, SAG0056_RS0101680, SAG0056_RS0100835, SAG0056_RS0108200, gloA, SAG0056_RS0103765, SAG0056_RS0108955, QOR44_RS04470, WP_000197049.1, SAG0056_RS0102340, SAG0056_RS0105595, SAG0056_RS0106760, SAG0056_RS0104915, SAG0056_RS0106730, SAG0056_RS0103375, SAG0056_RS0109800, WP_000019267.1, SAG0056_RS0107905, WP_000237848.1, SAG0056_RS0107695, arcC, WP_032455382.1, SAG0056_RS0108700